Organism: Escherichia coli O55:H7 str. CB9615
Category: Metabolite Pathway / Metabolic

## Description
Biotin (vitamin H or vitamin B7) is the essential cofactor of biotin-dependent carboxylases, such as pyruvate carboxylase and acetyl-CoA carboxylase. In E. coli and many organisms, pimelate thioester is derived from malonyl-ACP. The pathway starts with a malonyl-[acp] interacting with S-adenosylmethionine through a biotin synthesis protein BioC resulting in an S-adenosylhomocysteine and a malonyl-[acp] methyl ester. The latter compound is then involved in the synthesis of a 3-ketoglutaryl-[acp] methyl ester through a 3-oxoacyl-[acyl-carrier-protein] synthase. The compound 3-ketoglutaryl-[acp] methyl ester is reduced by a NADPH-mediated 3-oxoacyl-[acyl-carrier-protein] reductase resulting in a 3R-hydroxyglutaryl-[acp] methyl ester. It is then dehydrated through a (3R)-hydroxymyristoyl-[acp] dehydratase producing an enoylglutaryl-[acp] methyl ester. enoylglutaryl-[acp] methyl ester is then reduced through an NADPH mediated enoyl-acp-reductase [NADH] resulting in a glutaryl-[acp] methyl ester. Continuing, glutaryl-[acp] methyl ester interacts with a malonyl-[acp] through a 3-oxoacyl-[acp] synthase 2 resulting in a 3-ketopimeloyl [acp] methyl ester then is further reduced through an NADPH 3-oxoacyl [acp] reductase producing a 3-hydroxypimeloyl-[acp] methyl ester and then dehydrated by (3R)-hydroxymyristoyl-[acp] dehydratase to produce an enoylpimeloyl-[acp] methyl ester. The product is then reduced by an NADPH-dependent enoyl-[acp]reductase resulting in a pimeloyl-[acp] methyl ester. Reacting with water through a carboxylesterase, pimeloyl-[acp] methyl ester is converted into a pimeloyl-[acp] and a methanol. The pimeloyl-acp reacts with L-alanine through an 8-amino-7-oxononanoate synthase resulting in 8-amino-7-oxononanoate which in turn reacts with S-adenosylmethionine through a 7,8-diaminonanoate transaminase resulting in an S-adenosyl-4-methylthio-2-oxobutanoate and 7,8-diaminononanoate. The latter compound is then dephosphorylated through a dethiobiotin synthetase resulting in a dethiobiotin. This compound interacts with a sulfurated[sulfur carrier), a hydrogen ion, and an S-adenosylmethionine through a biotin synthase to produce biotin and releasing L-methionine and a 5-deoxyadenosine. Finally, biotin is then metabolized by a bifunctional protein resulting in pyrophosphate and biotinyl-5-AMP which in turn reacts with the same protein (bifunctional protein birA resulting in a biotin carboxyl carrying protein. This product then enters fatty acid biosynthesis.

## References
PMID 3899863, PMID 3536662, PMID 8265357, PMID 3058702, PMID 9278503, PMID 16738553, PMID 3076376, PMID 9205837, PMID 14996818, PMID 1556094, PMID 8905232, PMID 3277952, PMID 7592873, PMID 1364817

Pathway: Biotin Metabolism (SMP0380178)